One subsystem of AGORA2 Bacteroides fragilis CL05T12C13, a genome-scale metabolic model of Bacteroides fragilis CL05T12C13, version 2.01: 3 reactions and 7 genes.

1. (2E,6E)-farnesyl-diphosphate diphosphate-lyase(alpha-farnesene-forming)
   Farnesyl diphosphate <=> alpha-Farnesene + Diphosphate  (cytosol)
   Genes: HMPREF1080_RS02760 or WP_005802245.1

2. Isopentenyl-Diphosphate D-Isomerase, EC 5.3.3.2
   Isopentenyl diphosphate <=> Dimethylallyl diphosphate  (cytosol)
   Genes: HMPREF1080_RS16865 or HMPREF1080_RS03165
   Rhea 23287; KEGG R01123; MetaNetX MNXR100796

3. Mevalonate Kinase (ATP) Cytosol
   ATP + (R)-mevalonate => (R)-5-phosphonatomevalonate(3-) + ADP + H+  (cytosol)
   Genes: HMPREF1080_RS20360 or WP_005783746.1 or HMPREF1080_RS10200
   MetaNetX MNXR3507

Subsystem: Squalene and cholesterol synthesis